CoA synthesis in an organism or community that the file does not name
Subsystem of Glutamicibacter_sp_S1_bc1_testmultiplegenomes (TheMEMOLab/SalmonMicrobialGenomeAtlas_SMGA), a genome-scale metabolic model of an organism or community that the file does not name. It holds 11 reactions and 8 genes.

reaction | equation | compartment | EC | gene rule | PMID
ACPS1: acyl-carrier protein synthase | apoprotein + CoA -> acyl carrier protein + H+ + adenosine 3,5-bismonophosphate(4-) | cytosol | 2.7.8.7 | Glutamicibacter_sp._S1_bc1__testmultiplegenomes.RAST.CDS.741 | -
MOHMT: 3-methyl-2-oxobutanoate hydroxymethyltransferase | 3-methyl-2-oxobutanoate + H2O + 5,10-Methylenetetrahydrofolate -> 2-Dehydropantoate + 5,6,7,8-Tetrahydrofolate | cytosol | 2.1.2.11 | Glutamicibacter_sp._S1_bc1__testmultiplegenomes.RAST.CDS.503 | -
DPRr: 2 dehydropantoate 2 reductase | 2-Dehydropantoate + H+ + NADPH <-> NADP+ + (R)-Pantoate | cytosol | - | Glutamicibacter_sp._S1_bc1__testmultiplegenomes.RAST.CDS.1681 | -
PANTS: pantothenate synthase | beta-alanine + ATP + (R)-Pantoate -> AMP + H+ + (R)-Pantothenate + Diphosphate | cytosol | 6.3.2.1 | Glutamicibacter_sp._S1_bc1__testmultiplegenomes.RAST.CDS.2072 | -
PNTK: Pantothenate Kinase | ATP + (R)-Pantothenate -> D-4-Phosphopantothenate + ADP + H+ | cytosol | 2.7.1.33 | Glutamicibacter_sp._S1_bc1__testmultiplegenomes.RAST.CDS.739 | -
PPNCL3: Phosphopantothenate-Cysteine Ligase | D-4-Phosphopantothenate + ATP + L-cysteine -> N-((R)-4-Phosphopantothenoyl)-L-cysteine + AMP + H+ + Diphosphate | cytosol | 6.3.2, 6.3.2.5 | Glutamicibacter_sp._S1_bc1__testmultiplegenomes.RAST.CDS.65 | -
PPCDC: Phosphopantothenoylcysteine Decarboxylase | N-((R)-4-Phosphopantothenoyl)-L-cysteine + H+ -> CO2 + Pantetheine 4-phosphate | cytosol | 4.1.1.36 | Glutamicibacter_sp._S1_bc1__testmultiplegenomes.RAST.CDS.65 | -
PTPAT: Phosphopantetheine Adenylyltransferase (Ec 2.7.7.3) | ATP + H+ + Pantetheine 4-phosphate -> Dephospho-CoA + Diphosphate | cytosol | - | Glutamicibacter_sp._S1_bc1__testmultiplegenomes.RAST.CDS.3573 | -
DPCOAK: Dephospho Coenzyme A Kinase | ATP + Dephospho-CoA -> ADP + CoA + H+ | cytosol | 2.7.1.24 | Glutamicibacter_sp._S1_bc1__testmultiplegenomes.RAST.CDS.383 | -
r0578: ATP:Pantothenate 4-Phosphotransferase | ATP + pantetheine <-> ADP + H+ + Pantetheine 4-phosphate | cytosol | - | Glutamicibacter_sp._S1_bc1__testmultiplegenomes.RAST.CDS.739 | -
r0671: (R)-4-Phosphopantothenate:L-Cysteine Ligase Ec:6.3.2.5 | D-4-Phosphopantothenate + CTP + L-cysteine -> N-((R)-4-Phosphopantothenoyl)-L-cysteine + CMP + H+ + Diphosphate | cytosol | - | Glutamicibacter_sp._S1_bc1__testmultiplegenomes.RAST.CDS.65 | -

Genes: Glutamicibacter_sp._S1_bc1__testmultiplegenomes.RAST.CDS.741, Glutamicibacter_sp._S1_bc1__testmultiplegenomes.RAST.CDS.383, Glutamicibacter_sp._S1_bc1__testmultiplegenomes.RAST.CDS.1681, Glutamicibacter_sp._S1_bc1__testmultiplegenomes.RAST.CDS.503, Glutamicibacter_sp._S1_bc1__testmultiplegenomes.RAST.CDS.2072, Glutamicibacter_sp._S1_bc1__testmultiplegenomes.RAST.CDS.739, Glutamicibacter_sp._S1_bc1__testmultiplegenomes.RAST.CDS.65, Glutamicibacter_sp._S1_bc1__testmultiplegenomes.RAST.CDS.3573